# Toluene degradation (SMP0514125)

Organism: Eubacterium eligens ATCC 27750
Category: Metabolite Pathway / Metabolic
Propagated by homology from SMP0246278

## Description
Toluene degradation allows bacteria to use toluene, a common environmental pollutant, as both a carbon and energy source. Toluene enters the bacterial cell by passive diffusion due to its hydrophobic nature. Once within the cell, toluene undergoes a variety of enzymatic reactions. The first step is for the Gamma-Subunit of benzylsuccinate synthase to convert it into benzylsuccinate. This intermediate is then converted to Benzylsuccinyl-CoA by subunit of Benzylsuccinate CoA-transferases. Subsequently, Benzylsuccinyl-CoA undergoes a series of enzymatic reactions to form Benzoylsuccinyl-CoA, and finally benzoyl-CoA, which enters the benzoate degradation pathway, providing the bacteria with energy and carbon for growth and survival.